Galactose metabolism in Kocuria rhizophila DC2201
Subsystem of KBase model GCF_000010285.1, a genome-scale metabolic model of Kocuria rhizophila DC2201. It holds 4 reactions and 5 genes.
The model file names no subsystems; reactions are grouped by the subsystem or pathway that their identifiers have in BiGG, VMH, KEGG or MetaCyc, so a group may be only a fragment of its pathway.

reaction | equation | compartment | EC | gene rule | PMID
rxn02314_c0: ATP:D-tagatose-6-phosphate 1-phosphotransferase | ATP + D-Tagatose 6-phosphate <=> ADP + H+ + D-Tagatose 1,6-biphosphate | cytosol | 2.7.1.11, 2.7.1.144, 2.7.1.56 | KRH_RS09100 or KRH_RS02780 | -
rxn00214_c0: UDPglucose 4-epimerase | UDP-glucose <=> UDP-galactose | cytosol | 5.1.3.2 | KRH_RS03995 | -
rxn00358_c0: UDP-D-galactopyranose furanomutase | UDP-galactose <=> UDP-D-galacto-1,4-furanose | cytosol | 5.4.99.9 | KRH_RS04345 | -
rxn00808_c0: ATP:D-galactose 1-phosphotransferase | ATP + Galactose <=> ADP + H+ + D-Galactose 1-phosphate | cytosol | 2.7.1.6 | KRH_RS08115 | -

Genes: KRH_RS09100, KRH_RS02780, KRH_RS03995, KRH_RS04345, KRH_RS08115